Thiamine metabolism in Gardnerella vaginalis
Subsystem of 2702.164 (emmamglass/bacterialvaginosis_interactions), a genome-scale metabolic model of Gardnerella vaginalis. It holds 6 reactions and 4 genes.
The model file names no subsystems; reactions are grouped by the subsystem or pathway that their identifiers have in BiGG, VMH, KEGG or MetaCyc, so a group may be only a fragment of its pathway.
The model names genes by KEGG entries, such as gvh:HMPREF9231_0090. These are probably homologs, not this organism's own genes.

1. Hydroxyethylthiazole Kinase, EC 2.7.1.50
   4-Methyl-5--2-hydroxyethyl-thiazole + ATP <-> 4-Methyl-5--2-phosphoethyl-thiazole + ADP + H+  (cytosol)
   Genes: gvh:HMPREF9231_0090

2. Hydroxymethylpyrimidine Kinase (Phosphorylating), EC 2.7.1.49
   Toxopyrimidine + ATP <-> ADP + H+ + 4-Amino-5-phosphomethyl-2-methylpyrimidine  (cytosol)
   Genes: gvg:HMPREF0421_20209

3. Hydroxymethylpyrimidine Phosphokinase, EC 2.7.4.7
   4-Amino-5-phosphomethyl-2-methylpyrimidine + ATP <-> 4-Amino-2-methyl-5-diphosphomethylpyrimidine + ADP  (cytosol)
   Genes: gvg:HMPREF0421_20209

4. Thiamine Pyrophosphokinase, EC 2.7.6.2
   Thiamin + ATP <-> AMP + TPP + H+  (cytosol)
   Genes: gvg:HMPREF0421_21167

5. Thiamin Diphosphate Phosphohydrolase, EC 3.6.1.15
   H2O + TPP <-> Phosphate + H+ + Thiamine phosphate  (cytosol)
   Genes: psuu:Psuf_007680

6. Rxnqt-4191.D, EC 3.1.3.-, 3.1.3.100, 3.1.3.2
   Thiamine phosphate + H2O -> Phosphate + H+ + Thiamin  (cytosol)
   Genes: psuu:Psuf_007680